E3M18 (sirno/niche_expansion_data), a genome-scale metabolic model of an organism or community that the file does not name: subsystems with one or two reactions
The model file names no subsystems; reactions are grouped by the subsystem or pathway that their identifiers have in BiGG, VMH, KEGG or MetaCyc, so a group may be only a fragment of its pathway.

Ubiquinone and other terpenoid-quinone biosynthesis
- 2-Oxoglutarate + H+ + Isochorismate -> 2-Succinyl-6-hydroxy-2,4-cyclohexadiene-1-carboxylate + CO2 + Pyruvate in the cytosol. 2 succinyl 6 hydroxy 2 4 cyclohexadiene 1 carboxylate synthase (EC 2.2.1.9, 2.5.1.64, 4.1.1.71), encoded by SEED_fig_6666666_289143_peg_982.

Urea cycle and metabolism of amino groups
- 4-Aminobutanal + H2O + NADP+ -> 4-Aminobutanoate + 2 H+ + NADPH in the cytosol. 4-Aminobutyraldehyde:NAD+ oxidoreductase (EC 1.2.1.3), encoded by SEED_fig_6666666_289143_peg_350.

Fatty Acid Degradation
- Crotonoyl-CoA + H+ + NADH -> Butanoyl-CoA + NAD+ in the cytosol. Acyl-CoA dehydrogenase (butanoyl-CoA) (EC 1.3.99.2), encoded by SEED_fig_6666666_289143_peg_3113 or SEED_fig_6666666_289143_peg_4030 or SEED_fig_6666666_289143_peg_672.
- H+ + Trans-Hex-2-enoyl-CoA + NADH -> Hexanoyl-CoA (n-C6:0CoA) + NAD+ in the cytosol. Acyl-CoA dehydrogenase (hexanoyl-CoA) (EC 1.3.1.44), encoded by SEED_fig_6666666_289143_peg_3113.

Alternate Carbon, Butanediol Metabolism
- CoA + NAD+ + R Acetoin -> Acetaldehyde + Acetyl-CoA + H+ + NADH in the cytosol. Acetoin dehydrogenase, encoded by SEED_fig_6666666_289143_peg_1923 or SEED_fig_6666666_289143_peg_697.

Nucleotide Metabolism
- AMP + Inorganic triphosphate <-> ADP + Diphosphate in the cytosol. Adenylate kinase (Inorganic triphosphate) (EC 2.7.4.3), encoded by SEED_fig_6666666_289143_peg_4920.
- ATP + Ammonium + UTP -> ADP + CTP + 2 H+ + Phosphate in the cytosol. CTP synthase  NH3 (EC 6.3.4.2), encoded by SEED_fig_6666666_289143_peg_2216.

Nucleotides
- DAMP + DATP <-> 2 DADP in the cytosol. Adenylate kinase (d form), encoded by SEED_fig_6666666_289143_peg_4920.
- ATP + H+ + Sulfate -> Adenosine 5'-phosphosulfate + Diphosphate in the cytosol. Sulfate adenylyltransferase (EC 2.7.7.4), encoded by SEED_fig_6666666_289143_peg_4882 or (SEED_fig_6666666_289143_peg_4882 and SEED_fig_6666666_289143_peg_4883).

IMP Biosynthesis
- 5-amino-1-(5-phospho-D-ribosyl)imidazole + CO2 <-> 5-amino-1-(5-phospho-D-ribosyl)imidazole-4-carboxylate + H+ in the cytosol. Phosphoribosylaminoimidazole carboxylase (EC 4.1.1.21), encoded by SEED_fig_6666666_289143_peg_4922 or (SEED_fig_6666666_289143_peg_4921 and SEED_fig_6666666_289143_peg_4922).

Glycerolipid metabolism
- D-Glyceraldehyde + H+ + NADPH -> Glycerol + NADP+ in the cytosol. Alcohol dehydrogenase  glycerol  NADP (EC 1.1.1.72), encoded by SEED_fig_6666666_289143_peg_21 or SEED_fig_6666666_289143_peg_450.
- D-Glyceraldehyde + H2O + NAD+ -> (R)-Glycerate + 2 H+ + NADH in the cytosol. D-Glyceraldehyde dehydrogenase (EC 1.2.1.3), encoded by SEED_fig_6666666_289143_peg_2740 or SEED_fig_6666666_289143_peg_350.

Redox Metabolism
- Hydrogen peroxide + Methanol -> Formaldehyde + 2 H2O in the cytosol. Peroxidase (multiple substrates) (EC 1.11.1.7), encoded by SEED_fig_6666666_289143_peg_2689.
- Formaldehyde + H2O + NAD+ -> Formate + 2 H+ + NADH in the cytosol. Aldehyde dehydrogenase  formaldehyde  NAD (EC 1.2.1.46), encoded by SEED_fig_6666666_289143_peg_810.

Tryptophan metabolism
- H2O + NAD+ + Indole 3 acetaldehyde -> 2 H+ + NADH + Indole 3 acetate in the cytosol. Aldehyde dehydrogenase (indole-3-acetaldehyde, NAD) (EC 1.2.1.3), encoded by SEED_fig_6666666_289143_peg_2740.
- 2-Oxoglutarate + L-Tryptophan <-> L-Glutamate + Indolepyruvate in the cytosol. Tryptophan transaminase (EC 2.6.1.27), encoded by SEED_fig_6666666_289143_peg_1157.

Phenylalanine, tyrosine and tryptophan biosynthesis
- Chorismate + Ammonium -> Anthranilate + H+ + H2O + Pyruvate in the cytosol. Anthranilate synthase 2 (EC 4.1.3.27), encoded by SEED_fig_6666666_289143_peg_4019 and SEED_fig_6666666_289143_peg_4020.

ATP-driven transport
- ATP [cytosol] + H2O [cytosol] + L-Arginine [extracellular space] -> ADP [cytosol] + L-Arginine [cytosol] + H+ [cytosol] + Phosphate [cytosol]. L-arginine transport via ABC system (EC 3.6.3.21), encoded by SEED_fig_6666666_289143_peg_4936.
- ATP [cytosol] + H2O [cytosol] + L-Threonine [extracellular space] -> ADP [cytosol] + H+ [cytosol] + Phosphate [cytosol] + L-Threonine [cytosol]. L-threonine transport via ABC system, encoded by SEED_fig_6666666_289143_peg_651.

Respiratory chain
- 2 H+ [cytosol] + 2 Ferricytochrome c-553 [cytosol] + Menaquinol 6 [cytosol] -> 4 H+ [extracellular space] + Menaquinone 6 [cytosol] + 2 Ferrocytochrome c-553 [cytosol]. BC10 new, no gene assigned.
- D-Lactate + Menaquinone 6 -> Pyruvate + Menaquinol 6 in the cytosol. LDH D1, encoded by SEED_fig_6666666_289143_peg_623.

Alternate Carbon and Nitrogen source, Amines and Polyamines Metabolism
- Betaine aldehyde + H2O + NADP+ -> Glycine betaine + 2 H+ + NADPH in the cytosol. Betaine-aldehyde dehydrogenase (EC 1.2.1.8), encoded by SEED_fig_6666666_289143_peg_1632 or SEED_fig_6666666_289143_peg_3906.
- H2O + Choline sulfate -> Choline + H+ + Sulfate in the cytosol. CHOLINE-SULFATASE-RXN (EC 3.1.6.6), encoded by SEED_fig_6666666_289143_peg_2645.

ROS Detoxification
- 2 H+ + Hydrogen peroxide + 2 Ferrocytochrome c-553 -> 2 H2O + 2 Ferricytochrome c-553 in the cytosol. CCP (EC 1.11.1.5), encoded by SEED_fig_6666666_289143_peg_2742.

Cellulose Metabolism
- Phosphate + Cellobiose <-> D-Glucose 1-phosphate + D-Glucose in the cytosol. Cellobiose phosphorylase (EC 2.4.1.20), no gene assigned.

Transport, ABC system
- ATP [cytosol] + H2O [cytosol] + Choline sulfate [periplasm] -> ADP [cytosol] + H+ [cytosol] + Phosphate [cytosol] + Choline sulfate [cytosol]. Choline sulfate ABC transporter, no gene assigned.

Membrane bioenergetics
- 2 H+ [cytosol] + 0.5 O2 [cytosol] + Menaquinol 7 [cytosol] -> H2O [cytosol] + 2 H+ [extracellular space] + Menaquinone 7 [cytosol]. Menaquinol oxidase  71 protons, encoded by SEED_fig_6666666_289143_peg_4740.
- 4 H+ [cytosol] + 0.5 O2 [cytosol] + Menaquinol 7 [cytosol] -> H2O [cytosol] + 4 H+ [extracellular space] + Menaquinone 7 [cytosol]. Menauinol oxidase  72 protons, encoded by SEED_fig_6666666_289143_peg_1774.

Lysine biosynthesis
- 2,3-Dihydrodipicolinate + H+ + NADH <-> NAD+ + 2,3,4,5-Tetrahydrodipicolinate in the cytosol. Dihydrodipicolinate reductase (NADH) reversible (EC 1.3.1.26), encoded by SEED_fig_6666666_289143_peg_2123.

Folate biosynthesis
- Dihydroneopterin -> Glycolaldehyde + 2 Amino 4 hydroxy 6 hydroxymethyl 7 8 dihydropteridine in the cytosol. Dihydroneopterin aldolase, encoded by SEED_fig_6666666_289143_peg_1904.

Tetrahydrobiopterin
- H+ + NADH + 6,7-Dihydrobiopterin -> NAD+ + Tetrahydrobiopterin in the cytosol. 6,7-dihydropteridine reductase (EC 1.5.1.34), encoded by SEED_fig_6666666_289143_peg_1063.

Polyprenyl Metabolism
- Farnesyl diphosphate + 7 Isopentenyl diphosphate -> 7 Diphosphate + All trans Decaprenyl diphosphate in the cytosol. Decaprenyl synthase (EC 2.5.1.91), encoded by SEED_fig_6666666_289143_peg_1851.
- Isopentenyl diphosphate + All trans Decaprenyl diphosphate -> Diphosphate + Undecaprenyl diphosphate in the cytosol. Undecaprenyl-diphosphate synthase, encoded by SEED_fig_6666666_289143_peg_1851.

Fatty acid activation
- ATP + CoA + Hexadecanoate (n-C16:0) -> AMP + Palmitoyl-CoA (n-C16:0CoA) + Diphosphate in the cytosol. Fatty acid  CoA ligase  hexadecanoate (EC 6.2.1.3), encoded by SEED_fig_6666666_289143_peg_677.

Methane metabolism
- Formate + NAD+ -> CO2 + NADH in the cytosol. Formate dehydrogenase (EC 1.2.1.2), encoded by SEED_fig_6666666_289143_peg_3073 and SEED_fig_6666666_289143_peg_3075.

Glycolysis
- FAD [cytosol] + D-Gluconate [periplasm] <-> FADH2 [cytosol] + 2-Dehydro-D-gluconate [periplasm]. GADktpp (EC 1.1.99.3), encoded by SEED_fig_6666666_289143_peg_109 and SEED_fig_6666666_289143_peg_3582.

One carbon pool by folate
- 5,6,7,8-Tetrahydrofolate + S Aminomethyldihydrolipoylprotein -> 5,10-Methylenetetrahydrofolate + Ammonium + Dihydrolipolprotein in the cytosol. Glycine cleavage complex (EC 2.1.2.10), encoded by SEED_fig_6666666_289143_peg_2291 or (SEED_fig_6666666_289143_peg_1784 and SEED_fig_6666666_289143_peg_2291).

Putative Transporters
- D-Glucarate [extracellular space] + H+ [extracellular space] <-> D-Glucarate [cytosol] + H+ [cytosol]. D-glucarate transport via proton symport, reversible, no gene assigned.

Glucan Metabolism
- 3 H2O + Beta-1,3/1,4-glucan (Barley, n=4, Glc beta1->3,4 Glc) -> 4 D-Glucose in the cytosol. Glucan hydrolysis by beta-1,4- and beta-1,3 glucosidase, encoded by SEED_fig_6666666_289143_peg_4782.
- 5 H2O + Beta-1,3/1,4-glucan (Barley, n=6, Glc beta1->3,4 Glc) -> 6 D-Glucose in the cytosol. Glucan hydrolysis by beta-1,4- and beta-1,3 glucosidase, encoded by SEED_fig_6666666_289143_peg_4782.

Glyoxylate Metabolism
- ATP + (R)-Glycerate -> 3-Phospho-D-glycerate + ADP + H+ in the cytosol. Glycerate kinase (EC 2.7.1.31), encoded by SEED_fig_6666666_289143_peg_4107.

Glutathione metabolism
- 2 Reduced glutathione + Hydrogen peroxide -> Oxidized glutathione + 2 H2O in the cytosol. Glutathione peridoxase (EC 1.11.1.9), encoded by SEED_fig_6666666_289143_peg_2343.
- ATP + 2 H2O + 5-Oxoproline -> ADP + L-Glutamate + H+ + Phosphate in the cytosol. 5-Oxoproline amidohydrolase (ATP-hydrolysing) (ir) (EC 3.5.2.9), no gene assigned.

Terpenoid backbone biosynthesis
- Hydroxymethylglutaryl CoA C27H39N7O20P3S -> Acetoacetate + Acetyl-CoA in the cytosol. Hydroxymethylglutaryl-CoA lyase (EC 4.1.3.4), encoded by SEED_fig_6666666_289143_peg_2859.

Fatty acid elongation
- Acetyl-CoA + 20 H+ + 7 Malonyl-CoA + 14 NADPH -> 7 CO2 + 8 CoA + 6 H2O + Hexadecanoate (n-C16:0) + 14 NADP+ in the cytosol. B-ketoacyl synthetase (palmitate, n-C16:0) (EC 2.3.1.85), encoded by (SEED_fig_6666666_289143_peg_4931 and SEED_fig_6666666_289143_peg_556) or (SEED_fig_6666666_289143_peg_1093 and SEED_fig_6666666_289143_peg_1813 and SEED_fig_6666666_289143_peg_556 and SEED_fig_6666666_289143_peg_913) or (SEED_fig_6666666_289143_peg_1813 and SEED_fig_6666666_289143_peg_3063 and SEED_fig_6666666_289143_peg_556 and SEED_fig_6666666_289143_peg_913).

Anaplerotic Pathway
- Menaquinol 8 + 2 Pyruvate + Dihydrolipoyl carrier protein LarG <-> 2 D-Lactate + Menaquinone 8 + Lipoyl carrier protein LarG in the cytosol. Lactate dehydrogenase, no gene assigned.

Laminarine Metabolism
- 14 H2O + Laminarin (n=30 repeat units, beta -1,3 glc) -> 15 Laminaribiose in the extracellular space. Laminarinase (extracellular), encoded by SEED_fig_6666666_289143_peg_4782.

1 2 Propanediol Catabolism
- CoA + NAD+ + Propanal <-> H+ + NADH + Propanoyl-CoA in the cytosol. Methylmalonate-semialdehyde dehydrogenase (propanol) (EC 1.2.1.87), encoded by SEED_fig_6666666_289143_peg_1600.

Inositol Metabolism
- CoA + Malonate semialdehyde + NAD+ -> Acetyl-CoA + CO2 + NADH in the cytosol. Methylmalonate-semialdehyde dehydrogenase (malonic semialdehyde) (EC 1.2.1.27), encoded by SEED_fig_6666666_289143_peg_1600.

Propanoate metabolism
- CoA + NAD+ + (S)-Methylmalonate semialdehyde -> CO2 + NADH + Propanoyl-CoA in the cytosol. (S)-Methylmalonate semialdehyde:NAD+ oxidoreductase (CoA-propanoylating) (EC 1.2.1.27), encoded by SEED_fig_6666666_289143_peg_1600.
- ATP + Bicarbonate + Propanoyl-CoA -> ADP + H+ + (S)-Methylmalonyl-CoA + Phosphate in the cytosol. Propionyl-CoA carboxylase (EC 6.4.1.3), encoded by SEED_fig_6666666_289143_peg_4146 or SEED_fig_6666666_289143_peg_4762 or SEED_fig_6666666_289143_peg_4763.

Starch and sucrose metabolism
- Maltose + Phosphate -> D-Glucose + Beta D Glucose 1 phosphate in the cytosol. Maltose phosphorylase (EC 2.4.1.8), encoded by SEED_fig_6666666_289143_peg_252.

Other
- H+ + Ammonia <-> Ammonium in the cytosol. Ammomnium proton dissociation, spontaneous (no gene).

Biomass and maintenance functions
- ATP + H2O -> ADP + H+ + Phosphate in the cytosol. Nucleoside-triphosphatase (ATP) (EC 3.6.4.9), encoded by SEED_fig_6666666_289143_peg_1872 or SEED_fig_6666666_289143_peg_3991 or SEED_fig_6666666_289143_peg_4226.
- ATP + H2O -> ADP + H+ + Phosphate in the cytosol. ATP maintenance requirement (EC 3.6.1.15, 3.6.1.3, 3.6.1.5), spontaneous (no gene).

Nitrite metabolism
- Nitrate + Reduced thioredoxin -> H2O + Nitrite + Oxidized thioredoxin in the cytosol. NTRARz, encoded by SEED_fig_6666666_289143_peg_1047.

ORN transport
- ATP [cytosol] + H2O [cytosol] + Ornithine [extracellular space] -> ADP [cytosol] + H+ [cytosol] + Ornithine [cytosol] + Phosphate [cytosol]. Ornithine transport via ABC system (EC 3.6.3.21), encoded by SEED_fig_6666666_289143_peg_4936.

Aromatic Acid Breakdown
- Phenylacetic acid [extracellular space] <-> Phenylacetic acid [periplasm]. Phenylacetic acid transport via outer membrane porin, encoded by SEED_fig_6666666_289143_peg_3673.

Gluconeogenesis
- H+ + Pyruvate + Lipoamide -> CO2 + S-Acetyldihydrolipoamide in the cytosol. Pyruvate dehydrogenase (lipoamide) (EC 1.2.4.1), encoded by SEED_fig_6666666_289143_peg_2242 or SEED_fig_6666666_289143_peg_4165.
- CoA + S-Acetyldihydrolipoamide <-> Acetyl-CoA + Dihydrolipoamide in the cytosol. Pyruvate dehydrogenase (dihydrolipoamide) reversible (EC 2.3.1.12), no gene assigned.

Homogentisate Pathway
- O2 + L-Phenylalanine + Tetrahydrobiopterin -> H2O + L-Tyrosine + 6,7-Dihydrobiopterin in the cytosol. L-Phenylalanine,tetrahydrobiopterin:oxygen oxidoreductase (4-hydroxylating) Phenylalanine, tyrosine and tryptophan biosynthesis EC:1.14.16.1, encoded by SEED_fig_6666666_289143_peg_1470.

Respiration
- ATP + Diphosphate -> ADP + Inorganic triphosphate in the cytosol. Polyphosphate kinase, encoded by SEED_fig_6666666_289143_peg_2264 or SEED_fig_6666666_289143_peg_2943.
- ATP + Phosphate -> ADP + Diphosphate in the cytosol. Polyphosphate kinase, encoded by SEED_fig_6666666_289143_peg_2264 or SEED_fig_6666666_289143_peg_2943.

Vitamin B6 metabolism
- O2 + Pyridoxine -> Hydrogen peroxide + Pyridoxal in the cytosol. Pyridoxine oxidase (EC 1.4.3.5), encoded by SEED_fig_6666666_289143_peg_2209 or SEED_fig_6666666_289143_peg_2262 or SEED_fig_6666666_289143_peg_2489.

Pyridoxine Metabolism
- 2 Hydrogen peroxide + Pyridoxamine -> 2 H2O + Ammonium + 0.5 O2 + Pyridoxal in the cytosol. Pyridoxal oxidase (EC 1.4.3.5), encoded by SEED_fig_6666666_289143_peg_2262.

Alternate Carbon source
- H2O + Raffinose -> D-Fructose + Melibiose in the periplasm. Raffinose hydrolase (EC 3.2.1.26), no gene assigned.

Fructose and mannose metabolism
- H+ [extracellular space] + L-Rhamnose [extracellular space] -> H+ [cytosol] + L-Rhamnose [cytosol]. L-rhamnose transport via proton symport, encoded by SEED_fig_6666666_289143_peg_22.
- NAD+ + D-Sorbitol -> D-Fructose + H+ + NADH in the cytosol. D sorbitol dehydrogenase  D fructose producing (EC 1.1.1.15), encoded by SEED_fig_6666666_289143_peg_2661 or SEED_fig_6666666_289143_peg_4205.

Secondary transporters
- H+ [extracellular space] + D-Sorbitol [extracellular space] -> H+ [cytosol] + D-Sorbitol [cytosol]. D sorbitol transport in via proton symport, no gene assigned.

Glycogen and sucrose metabolism
- D-Fructose 6-phosphate + UDPglucose -> H+ + Sucrose 6-phosphate + UDP in the cytosol. Sucrose phosphate synthase (EC 2.4.1.14), encoded by SEED_fig_6666666_289143_peg_3407.
- H2O + Sucrose 6-phosphate -> Phosphate + Sucrose in the cytosol. Sucrose-phosphate phosphatase (EC 3.1.3.24), encoded by SEED_fig_6666666_289143_peg_4906.

Oxidoreduction of electron transfer metabolites
- H+ + NADPH + Succinyl-CoA <-> CoA + NADP+ + Succinic semialdehyde in the cytosol. Succinyl-coA reductase (NADPH) (EC 1.2.1.76), encoded by SEED_fig_6666666_289143_peg_3906.

SUCC transport
- ATP [cytosol] + H2O [cytosol] + Succinate [extracellular space] -> ADP [cytosol] + H+ [cytosol] + Phosphate [cytosol] + Succinate [cytosol]. Succinate transport via ABC system, encoded by SEED_fig_6666666_289143_peg_3676.

Phosphate and sulfur
- 4 H+ + 3 NADPH + Sulfite -> 3 H2O + Hydrogen sulfide + 3 NADP+ in the cytosol. Sulfite reductase  NADPH2 (EC 1.8.1.2), encoded by SEED_fig_6666666_289143_peg_1168 or SEED_fig_6666666_289143_peg_1169.

Cofactor and Prosthetic Group Metabolism
- Hydrogen peroxide + Reduced thioredoxin -> 2 H2O + Oxidized thioredoxin in the cytosol. Hydrogen peroxide reductase (thioredoxin) (EC 1.11.1.16), encoded by SEED_fig_6666666_289143_peg_3737 or SEED_fig_6666666_289143_peg_655 or (SEED_fig_6666666_289143_peg_1758 and SEED_fig_6666666_289143_peg_655) or (SEED_fig_6666666_289143_peg_3883 and SEED_fig_6666666_289143_peg_655).

Aminosugar metabolism
- H2O + UDP-N-acetyl-D-glucosamine -> N-Acetyl-D-mannosamine + H+ + UDP in the cytosol. UDP-N-acetyl-D-glucosamine 2-epimerase (Hydrolysis) (EC 5.1.3.7), encoded by SEED_fig_6666666_289143_peg_2778 or SEED_fig_6666666_289143_peg_2784.